Andres (Talon-Jost/SynCom): S-(6-hydroxy-4-methylhexan-4-yl)-L-cysteinylglycine degradation
Organism: an organism or community that the file does not name
7 reactions and 5 genes.

1. L-Cysteine hydrogen-sulfide-lyase (deaminating; pyruvate-forming) (rxn00566_c0), EC 4.4.1.13, 4.4.1.6, 4.4.1.8
   H2O + L-Cysteine => H+ + Pyruvate + NH3 + H2S  (cytosol)
   Genes: gnl_DSMZ_unitig_0_quiver_consensus_2224877_2225908 or gnl_DSMZ_unitig_0_quiver_consensus_4082513_4083709 or gnl_DSMZ_unitig_0_quiver_consensus_586561_585299

2. L-Cystine L-Cysteine-lyase (deaminating) (rxn01735_c0), EC 4.4.1.13, 4.4.1.6, 4.4.1.8
   H2O + L-Cystine <=> Pyruvate + NH3 + Thiocysteine  (cytosol)
   Genes: gnl_DSMZ_unitig_0_quiver_consensus_2224877_2225908 or gnl_DSMZ_unitig_0_quiver_consensus_4082513_4083709 or gnl_DSMZ_unitig_0_quiver_consensus_586561_585299

3. Cystathionine L-homocysteine-lyase (deaminating) (rxn00950_c0), EC 4.4.1.13, 4.4.1.6, 4.4.1.8
   H2O + Cystathionine => Pyruvate + NH3 + Homocysteine  (cytosol)
   Genes: gnl_DSMZ_unitig_0_quiver_consensus_2224730_2225908 or gnl_DSMZ_unitig_0_quiver_consensus_4082513_4083709 or gnl_DSMZ_unitig_0_quiver_consensus_586552_585299

4. Selenocystathionine L-homocysteine-lyase (deaminating) (rxn03379_c0), EC 4.4.1.13, 4.4.1.6, 4.4.1.8
   H2O + Selenocystathionine => Pyruvate + NH3 + Selenohomocysteine  (cytosol)
   Genes: gnl_DSMZ_unitig_0_quiver_consensus_2224730_2225908 or gnl_DSMZ_unitig_0_quiver_consensus_4082513_4083709 or gnl_DSMZ_unitig_0_quiver_consensus_586552_585299

5. S-Alkyl-L-cysteine alkylthiol-lyase (deaminating) (rxn06282_c0), EC 4.4.1.13, 4.4.1.6, 4.4.1.8
   H2O + H+ + S-Alkyl-L-cysteine => Pyruvate + NH3 + Alkyl thiol  (cytosol)
   Genes: gnl_DSMZ_unitig_0_quiver_consensus_2224730_2225908 or gnl_DSMZ_unitig_0_quiver_consensus_4082513_4083709 or gnl_DSMZ_unitig_0_quiver_consensus_586552_585299

6. RS-CH2-CH(NH3+)COO- thiol-lyase (deaminating) (rxn06404_c0), EC 4.4.1.13, 4.4.1.6, 4.4.1.8
   H2O + H+ + S-Aryl-L-cysteine => Pyruvate + NH3 + RSH  (cytosol)
   Genes: gnl_DSMZ_unitig_0_quiver_consensus_2224730_2225908 or gnl_DSMZ_unitig_0_quiver_consensus_4082513_4083709 or gnl_DSMZ_unitig_0_quiver_consensus_586552_585299

7. L-cystathionine L-homocysteine-lyase (deaminating; pyruvate-forming) (rxn15166_c0), EC 4.4.1.13, 4.4.1.6, 4.4.1.8
   H2O + (2R)-2-azaniumyl-4-{[(2R)-2-azaniumyl-2-carboxylatoethyl]sulfanyl}butanoate => Pyruvate + NH3 + Homocysteine  (cytosol)
   Genes: gnl_DSMZ_unitig_0_quiver_consensus_2224730_2225908 or gnl_DSMZ_unitig_0_quiver_consensus_4082513_4083709 or gnl_DSMZ_unitig_0_quiver_consensus_586552_585299

Genes: gnl_DSMZ_unitig_0_quiver_consensus_2224877_2225908, gnl_DSMZ_unitig_0_quiver_consensus_4082513_4083709, gnl_DSMZ_unitig_0_quiver_consensus_586561_585299, gnl_DSMZ_unitig_0_quiver_consensus_2224730_2225908, gnl_DSMZ_unitig_0_quiver_consensus_586552_585299